# Microbial metabolism in diverse environments - Helicobacter pylori 26695
KEGG pathway hpy01120
Organism: Helicobacter pylori 26695 (Prokaryotes > Bacteria > Campylobacterota > Helicobacter)
Derived from the reference map by orthology, which does not show that the pathway is active here.
Class: Pathway map

Pentose phosphate pathway, non-oxidative phase, fructose-6P => ribose-5P (module M00007, complete in this genome)
Step 1: D-Fructose 6-phosphate + D-Glyceraldehyde 3-phosphate <=> D-Erythrose 4-phosphate + D-Xylulose 5-phosphate (R01067, EC 2.2.1.1). Catalysed by transketolase: HP_1088.
Step 2: D-Erythrose 4-phosphate + D-Fructose 6-phosphate <=> Sedoheptulose 7-phosphate + D-Glyceraldehyde 3-phosphate. Sedoheptulose 7-phosphate + D-Glyceraldehyde 3-phosphate <=> D-Erythrose 4-phosphate + D-Fructose 6-phosphate (R08575, EC 2.2.1.2). Catalysed by transaldolase: HP_1495.
Step 3: Sedoheptulose 7-phosphate + D-Glyceraldehyde 3-phosphate <=> D-Ribose 5-phosphate + D-Xylulose 5-phosphate (R01641, EC 2.2.1.1). Catalysed by transketolase: HP_1088.
Step 4: D-Xylulose 5-phosphate <=> D-Ribulose 5-phosphate. D-Ribulose 5-phosphate <=> D-Xylulose 5-phosphate (R01529, EC 5.1.3.1). Catalysed by ribulose-phosphate 3-epimerase: HP_1386.
Step 5: D-Ribulose 5-phosphate <=> D-Ribose 5-phosphate. D-Ribose 5-phosphate <=> D-Ribulose 5-phosphate (R01056, EC 5.3.1.6). Catalysed by ribose 5-phosphate isomerase B: HP_0574.

Entner-Doudoroff pathway, glucose-6P => glyceraldehyde-3P + pyruvate (module M00008, complete in this genome)
Step 1: beta-D-Glucose 6-phosphate <=> D-Glucono-1,5-lactone 6-phosphate. beta-D-Glucose 6-phosphate + NADP+ <=> D-Glucono-1,5-lactone 6-phosphate + NADPH + H+ (R02736, EC 1.1.1.363, 1.1.1.49). Catalysed by glucose-6-phosphate 1-dehydrogenase: HP_1101.
Step 2: D-Glucono-1,5-lactone 6-phosphate <=> 6-Phospho-D-gluconate. D-Glucono-1,5-lactone 6-phosphate + H2O <=> 6-Phospho-D-gluconate (R02035, EC 3.1.1.31). Catalysed by 6-phosphogluconolactonase: HP_1102.
Step 3: 6-Phospho-D-gluconate <=> 2-Dehydro-3-deoxy-6-phospho-D-gluconate. 6-Phospho-D-gluconate <=> 2-Dehydro-3-deoxy-6-phospho-D-gluconate + H2O (R02036, EC 4.2.1.12). Catalysed by phosphogluconate dehydratase: HP_1100.
Step 4: 2-Dehydro-3-deoxy-6-phospho-D-gluconate <=> D-Glyceraldehyde 3-phosphate + Pyruvate (R05605, EC 4.1.2.14). Catalysed by 2-dehydro-3-deoxyphosphogluconate aldolase / (4S)-4-hydroxy-2-oxoglutarate aldolase: HP_1099.

Reductive pentose phosphate cycle (Calvin cycle) (module M00165, partly present)
Step 1: CO2 + D-Ribulose 1,5-bisphosphate <=> 3-Phospho-D-glycerate. Reaction R00024. No gene is listed for this step.
Step 2: 3-Phospho-D-glycerate <=> 3-Phospho-D-glyceroyl phosphate. ATP + 3-Phospho-D-glycerate <=> ADP + 3-Phospho-D-glyceroyl phosphate (R01512, EC 2.7.2.3). Catalysed by phosphoglycerate kinase: HP_1345.
Step 3: 3-Phospho-D-glyceroyl phosphate <=> D-Glyceraldehyde 3-phosphate. D-Glyceraldehyde 3-phosphate + Orthophosphate + NAD+ <=> 3-Phospho-D-glyceroyl phosphate + NADH + H+ (R01061, EC 1.2.1.12). Catalysed by glyceraldehyde 3-phosphate dehydrogenase (phosphorylating): HP_0921, HP_1346.
Step 4: D-Glyceraldehyde 3-phosphate <=> Glycerone phosphate (R01015, EC 5.3.1.1). Catalysed by triosephosphate isomerase (TIM): HP_0194.
Step 5: D-Glyceraldehyde 3-phosphate + Glycerone phosphate <=> D-Fructose 1,6-bisphosphate. D-Fructose 1,6-bisphosphate <=> Glycerone phosphate + D-Glyceraldehyde 3-phosphate (R01068, EC 4.1.2.13). Catalysed by fructose-bisphosphate aldolase, class II: HP_0176.
Step 6: D-Fructose 1,6-bisphosphate <=> D-Fructose 6-phosphate. D-Fructose 1,6-bisphosphate + H2O <=> D-Fructose 6-phosphate + Orthophosphate (R00762, EC 3.1.3.11). Catalysed by fructose-1,6-bisphosphatase I: HP_1385.
Step 7: D-Fructose 6-phosphate + D-Glyceraldehyde 3-phosphate <=> D-Erythrose 4-phosphate + D-Xylulose 5-phosphate. Reaction R01067 (HP_1088), as in step 1 of module M00007.
Step 8: D-Erythrose 4-phosphate + Glycerone phosphate <=> Sedoheptulose 1,7-bisphosphate. Sedoheptulose 1,7-bisphosphate <=> Glycerone phosphate + D-Erythrose 4-phosphate (R01829, EC 4.1.2.13). Catalysed by fructose-bisphosphate aldolase, class II: HP_0176.
Step 9: From the product of step 7: D-Erythrose 4-phosphate + D-Fructose 6-phosphate <=> Sedoheptulose 7-phosphate + D-Glyceraldehyde 3-phosphate. Reaction R08575 (HP_1495), as in step 2 of module M00007.
Step 10: From the product of step 8: Sedoheptulose 1,7-bisphosphate <=> Sedoheptulose 7-phosphate. Reaction R01845. No gene is listed for this step.
Step 11: Sedoheptulose 7-phosphate + D-Glyceraldehyde 3-phosphate <=> D-Ribose 5-phosphate + D-Xylulose 5-phosphate. Reaction R01641 (HP_1088), as in step 3 of module M00007.
Step 12: D-Ribose 5-phosphate <=> D-Ribulose 5-phosphate. Reaction R01056 (HP_0574), as in step 5 of module M00007.
Step 13: From the product of step 11: D-Xylulose 5-phosphate <=> D-Ribulose 5-phosphate. Reaction R01529 (HP_1386), as in step 4 of module M00007.
Step 14: D-Ribulose 5-phosphate <=> D-Ribulose 1,5-bisphosphate. Reaction R01523. No gene is listed for this step.

Pentose phosphate pathway (Pentose phosphate cycle) (module M00004, partly present)
Step 1: beta-D-Glucose 6-phosphate <=> D-Glucono-1,5-lactone 6-phosphate. Reaction R02736 (HP_1101), as in step 1 of module M00008. Alternatively: beta-D-Glucose 6-phosphate + NAD+ <=> D-Glucono-1,5-lactone 6-phosphate + NADH + H+ (R10907, EC 1.1.1.363). Catalysed by glucose-6-phosphate 1-dehydrogenase: HP_1101.
Step 2: D-Glucono-1,5-lactone 6-phosphate <=> 6-Phospho-D-gluconate. Reaction R02035 (HP_1102), as in step 2 of module M00008.
Step 3: 6-Phospho-D-gluconate <=> D-Ribulose 5-phosphate. Reaction R01528 or R10221. No gene is listed for this step.
Step 4: D-Ribulose 5-phosphate <=> D-Xylulose 5-phosphate. Reaction R01529 (HP_1386), as in step 4 of module M00007.
Step 5: From the product of step 3: D-Ribulose 5-phosphate <=> D-Ribose 5-phosphate. Reaction R01056 (HP_0574), as in step 5 of module M00007.
Step 6: D-Ribose 5-phosphate + D-Xylulose 5-phosphate <=> Sedoheptulose 7-phosphate + D-Glyceraldehyde 3-phosphate. Reaction R01641 (HP_1088), as in step 3 of module M00007.
Step 7: Sedoheptulose 7-phosphate + D-Glyceraldehyde 3-phosphate <=> D-Erythrose 4-phosphate + D-Fructose 6-phosphate. Reaction R08575 (HP_1495), as in step 2 of module M00007.
Step 8: D-Erythrose 4-phosphate + D-Xylulose 5-phosphate <=> D-Fructose 6-phosphate + D-Glyceraldehyde 3-phosphate. Reaction R01067 (HP_1088), as in step 1 of module M00007.
Step 9: D-Fructose 6-phosphate <=> alpha-D-Glucose 6-phosphate. alpha-D-Glucose 6-phosphate <=> D-Fructose 6-phosphate (R13199, EC 5.3.1.9). Catalysed by glucose-6-phosphate isomerase: HP_1166.
Step 10: alpha-D-Glucose 6-phosphate <=> beta-D-Glucose 6-phosphate (R02739, EC 5.3.1.9). Catalysed by glucose-6-phosphate isomerase: HP_1166.

Reductive citrate cycle (Arnon-Buchanan cycle) (module M00173, partly present)
Step 1: Acetyl-CoA <=> Pyruvate. 2 Reduced ferredoxin + Acetyl-CoA + CO2 + 2 H+ <=> 2 Oxidized ferredoxin + Pyruvate + CoA (R01196, EC 1.2.7.1, 1.2.7.11). Catalysed by pyruvate ferredoxin oxidoreductase alpha subunit: HP_1110; pyruvate ferredoxin oxidoreductase beta subunit: HP_1111; pyruvate ferredoxin oxidoreductase delta subunit: HP_1109; pyruvate ferredoxin oxidoreductase gamma subunit: HP_1108; 2-oxoglutarate/2-oxoacid ferredoxin oxidoreductase subunit alpha: HP_0589; 2-oxoglutarate/2-oxoacid ferredoxin oxidoreductase subunit beta: HP_0590. Alternatively: Pyruvate + CoA + Oxidized flavodoxin <=> Acetyl-CoA + CO2 + Reduced flavodoxin (R10866, EC 1.2.8.1). Catalysed by pyruvate synthase (flavodoxin) subunit A: HP_1110; pyruvate synthase (flavodoxin) subunit B: HP_1111; pyruvate synthase (flavodoxin) subunit C: HP_1108; pyruvate synthase (flavodoxin) subunit D: HP_1109.
Step 2: Pyruvate <=> Phosphoenolpyruvate. ATP + Pyruvate + H2O <=> AMP + Phosphoenolpyruvate + Orthophosphate (R00199, EC 2.7.9.2). Catalysed by pyruvate, water dikinase: HP_0121.
Step 3: Phosphoenolpyruvate <=> Oxaloacetate. Reaction R00345. No gene is listed for this step.
Step 4: Oxaloacetate <=> (S)-Malate. Reaction R00342. No gene is listed for this step.
Step 5: (S)-Malate <=> Fumarate. (S)-Malate <=> Fumarate + H2O (R01082, EC 4.2.1.2). Catalysed by fumarate hydratase, class II: HP_1325.
Step 6: Fumarate <=> Succinate. Quinone + Succinate <=> Hydroquinone + Fumarate (R02164, EC 1.3.5.1). Catalysed by succinate dehydrogenase flavoprotein subunit: HP_0192; succinate dehydrogenase iron-sulfur subunit: HP_0191; succinate dehydrogenase subunit C: HP_0193.
Step 7: Succinate <=> Succinyl-CoA. Reaction R00405. No gene is listed for this step.
Step 8: Succinyl-CoA <=> 2-Oxoglutarate. 2 Reduced ferredoxin + Succinyl-CoA + CO2 + 2 H+ <=> 2 Oxidized ferredoxin + 2-Oxoglutarate + CoA (R01197, EC 1.2.7.11, 1.2.7.3). Catalysed by 2-oxoglutarate/2-oxoacid ferredoxin oxidoreductase subunit alpha: HP_0589; 2-oxoglutarate/2-oxoacid ferredoxin oxidoreductase subunit beta: HP_0590; 2-oxoglutarate ferredoxin oxidoreductase subunit delta: HP_0588; 2-oxoglutarate ferredoxin oxidoreductase subunit gamma: HP_0591.
Step 9: 2-Oxoglutarate <=> Isocitrate. Isocitrate + NADP+ <=> 2-Oxoglutarate + CO2 + NADPH + H+ (R00267, EC 1.1.1.42). Catalysed by isocitrate dehydrogenase: HP_0027.
Step 10: Isocitrate <=> cis-Aconitate. Isocitrate <=> cis-Aconitate + H2O (R01900, EC 4.2.1.3). Catalysed by aconitate hydratase 2 / 2-methylisocitrate dehydratase: HP_0779.
Step 11: cis-Aconitate <=> Citrate. Citrate <=> cis-Aconitate + H2O (R01325, EC 4.2.1.3). Catalysed by aconitate hydratase 2 / 2-methylisocitrate dehydratase: HP_0779.
Step 12: Citrate <=> (3S)-Citryl-CoA. Reaction R01322. No gene is listed for this step.
Step 13: (3S)-Citryl-CoA <=> Oxaloacetate + Acetyl-CoA. Reaction R00354. No gene is listed for this step.

Further reactions
Acetyl-CoA <=> Malonyl-CoA. ATP + Acetyl-CoA + HCO3- <=> ADP + Orthophosphate + Malonyl-CoA (R00742, EC 6.4.1.2). Catalysed by acetyl-CoA carboxylase, biotin carboxylase subunit: HP_0370; acetyl-CoA carboxylase carboxyl transferase subunit alpha: HP_0557; acetyl-CoA carboxylase carboxyl transferase subunit beta: HP_0950; acetyl-CoA carboxylase biotin carboxyl carrier protein: HP_0371.
Acetoacetyl-CoA <=> Acetyl-CoA. 2 Acetyl-CoA <=> CoA + Acetoacetyl-CoA (R00238, EC 2.3.1.9). Catalysed by acetyl-CoA C-acetyltransferase: HP_0690.
2-Hydroxymuconate <=> gamma-Oxalocrotonate (R03966, EC 5.3.2.6). Catalysed by 4-oxalocrotonate tautomerase: HP_0924.
2-Hydroxy-5-methyl-cis,cis-muconate <=> 2-Oxo-5-methyl-cis-muconate (R05389, EC 5.3.2.6). Catalysed by 4-oxalocrotonate tautomerase: HP_0924.
Oxaloacetate + Acetyl-CoA <=> Citrate. Citrate + CoA <=> Acetyl-CoA + H2O + Oxaloacetate (R00351, EC 2.3.3.1). Catalysed by citrate synthase: HP_0026.
Isocitrate <=> Oxalosuccinate. Isocitrate + NADP+ <=> Oxalosuccinate + NADPH + H+ (R01899, EC 1.1.1.42). Catalysed by isocitrate dehydrogenase: HP_0027.
Oxalosuccinate <=> 2-Oxoglutarate. Oxalosuccinate <=> 2-Oxoglutarate + CO2 (R00268, EC 1.1.1.42). Catalysed by isocitrate dehydrogenase: HP_0027.
2-Oxoglutarate <=> L-Glutamate. L-Glutamate + NADP+ + H2O <=> 2-Oxoglutarate + Ammonia + NADPH + H+ (R00248, EC 1.4.1.4). Catalysed by glutamate dehydrogenase (NADP+): HP_0380.
Glycine <=> L-Serine. 5,10-Methylenetetrahydrofolate + Glycine + H2O <=> Tetrahydrofolate + L-Serine (R00945, EC 2.1.2.1). Catalysed by glycine hydroxymethyltransferase: HP_0183.
2-Phospho-D-glycerate <=> Phosphoenolpyruvate. 2-Phospho-D-glycerate <=> Phosphoenolpyruvate + H2O (R00658, EC 4.2.1.11). Catalysed by enolase 1/2/3: HP_0154.
Acetate <=> Acetyl-CoA. ATP + Acetate + CoA <=> AMP + Diphosphate + Acetyl-CoA (R00235, EC 6.2.1.1). Catalysed by acetyl-CoA synthetase: HP_1045.
10-Formyltetrahydrofolate <=> 5,10-Methenyltetrahydrofolate. 5,10-Methenyltetrahydrofolate + H2O <=> 10-Formyltetrahydrofolate + H+ (R01655, EC 3.5.4.9). Catalysed by methylenetetrahydrofolate dehydrogenase (NADP+) / methenyltetrahydrofolate cyclohydrolase: HP_0577.
5,10-Methenyltetrahydrofolate <=> 5,10-Methylenetetrahydrofolate. 5,10-Methylenetetrahydrofolate + NADP+ <=> 5,10-Methenyltetrahydrofolate + NADPH (R01220, EC 1.5.1.5). Catalysed by methylenetetrahydrofolate dehydrogenase (NADP+) / methenyltetrahydrofolate cyclohydrolase: HP_0577.
L-Aspartate <=> 4-Phospho-L-aspartate. ATP + L-Aspartate <=> ADP + 4-Phospho-L-aspartate (R00480, EC 2.7.2.4). Catalysed by aspartate kinase: HP_1229.
4-Phospho-L-aspartate <=> L-Aspartate 4-semialdehyde. L-Aspartate 4-semialdehyde + Orthophosphate + NADP+ <=> 4-Phospho-L-aspartate + NADPH + H+ (R02291, EC 1.2.1.11). Catalysed by aspartate-semialdehyde dehydrogenase: HP_1189.
(Z)-But-2-ene-1,2,3-tricarboxylate <=> (2S,3R)-3-Hydroxybutane-1,2,3-tricarboxylate. (2S,3R)-3-Hydroxybutane-1,2,3-tricarboxylate <=> (Z)-But-2-ene-1,2,3-tricarboxylate + H2O (R04425, EC 4.2.1.99). Catalysed by aconitate hydratase 2 / 2-methylisocitrate dehydratase: HP_0779.
(S)-Malate <=> Oxaloacetate. (S)-Malate + Quinone <=> Oxaloacetate + Hydroquinone (R00361, EC 1.1.5.4). Catalysed by malate dehydrogenase (quinone): HP_0086.
Glycolate <=> Glyoxylate. Glycolate + Oxygen <=> Glyoxylate + Hydrogen peroxide (R00475, EC 1.1.3.15). Catalysed by glycolate dehydrogenase FAD-linked subunit: HP_0509.
Glycolate <=> Glyoxylate. Glycolate + Acceptor <=> Glyoxylate + Reduced acceptor (R00476, EC 1.1.99.14). Catalysed by glycolate dehydrogenase FAD-linked subunit: HP_0509.
L-Glutamate <=> L-Glutamyl-tRNA(Glu). tRNA(Glu) + L-Glutamate + ATP <=> L-Glutamyl-tRNA(Glu) + Diphosphate + AMP (R05578, EC 6.1.1.17). Catalysed by glutamyl-tRNA synthetase: HP_0476, HP_0643.
L-Glutamyl-tRNA(Glu) <=> (S)-4-Amino-5-oxopentanoate. L-Glutamyl-tRNA(Glu) + NADPH + H+ <=> (S)-4-Amino-5-oxopentanoate + tRNA(Glu) + NADP+ (R04109, EC 1.2.1.70). Catalysed by glutamyl-tRNA reductase: HP_0239.
(S)-4-Amino-5-oxopentanoate <=> 5-Aminolevulinate. 5-Aminolevulinate <=> (S)-4-Amino-5-oxopentanoate (R02272, EC 5.4.3.8). Catalysed by glutamate-1-semialdehyde 2,1-aminomutase: HP_0306.
5-Aminolevulinate <=> Porphobilinogen. 2 5-Aminolevulinate <=> Porphobilinogen + 2 H2O (R00036, EC 4.2.1.24). Catalysed by porphobilinogen synthase: HP_0163.
Porphobilinogen <=> Hydroxymethylbilane. 4 Porphobilinogen + H2O <=> Hydroxymethylbilane + 4 Ammonia (R00084, EC 2.5.1.61). Catalysed by hydroxymethylbilane synthase: HP_0237.
Hydroxymethylbilane <=> Uroporphyrinogen III. Hydroxymethylbilane <=> Uroporphyrinogen III + H2O (R03165, EC 4.2.1.75). Catalysed by uroporphyrinogen-III synthase: HP_1224.
3-Phospho-D-glycerate <=> 3-Phosphonooxypyruvate. 3-Phospho-D-glycerate + NAD+ <=> 3-Phosphonooxypyruvate + NADH + H+ (R01513, EC 1.1.1.95). Catalysed by D-3-phosphoglycerate dehydrogenase / 2-oxoglutarate reductase: HP_0397.
D-Ribose 5-phosphate <=> 5-Phospho-alpha-D-ribose 1-diphosphate. ATP + D-Ribose 5-phosphate <=> AMP + 5-Phospho-alpha-D-ribose 1-diphosphate (R01049, EC 2.7.6.1). Catalysed by ribose-phosphate pyrophosphokinase: HP_0742.
L-Serine <=> O-Acetyl-L-serine. L-Serine + Acetyl-CoA <=> O-Acetyl-L-serine + CoA (R00586, EC 2.3.1.30). Catalysed by serine O-acetyltransferase: HP_1210.
Hydrogen sulfide + O-Acetyl-L-serine <=> Acetate + L-Cysteine. O-Acetyl-L-serine + Hydrogen sulfide <=> L-Cysteine + Acetate (R00897, EC 2.5.1.47). Catalysed by cysteine synthase: HP_0107.
L-Serine <=> 5,10-Methylenetetrahydromethanopterin. L-Serine + 5,6,7,8-Tetrahydromethanopterin <=> 5,10-Methylenetetrahydromethanopterin + Glycine + H2O (R09099, EC 2.1.2.1). Catalysed by glycine hydroxymethyltransferase: HP_0183.
2-Phospho-D-glycerate <=> 3-Phospho-D-glycerate (R01518, EC 5.4.2.12). Catalysed by 2,3-bisphosphoglycerate-independent phosphoglycerate mutase: HP_0974.
alpha-D-Glucose 6-phosphate <=> beta-D-Fructose 6-phosphate (R02740, EC 5.3.1.9). Catalysed by glucose-6-phosphate isomerase: HP_1166.
4-Hydroxybenzoate <=> Phenol. 4-Hydroxybenzoate <=> Phenol + CO2 (R01238, EC 4.1.1.61). Catalysed by flavin prenyltransferase: HP_1476.
L-Aspartate 4-semialdehyde <=> (2S,4S)-4-Hydroxy-2,3,4,5-tetrahydrodipicolinate. L-Aspartate 4-semialdehyde + Pyruvate <=> (2S,4S)-4-Hydroxy-2,3,4,5-tetrahydrodipicolinate + H2O (R10147, EC 4.3.3.7). Catalysed by 4-hydroxy-tetrahydrodipicolinate synthase: HP_1013.
Urea <=> HCO3- + Ammonia. Urea + 2 H2O <=> HCO3- + 2 Ammonia (R13420, EC 3.5.1.5). Catalysed by urease subunit alpha: HP_0072; urease subunit gamma/beta: HP_0073.
Ammonia <=> L-Glutamine. ATP + L-Glutamate + Ammonia <=> ADP + Orthophosphate + L-Glutamine (R00253, EC 6.3.1.2). Catalysed by glutamine synthetase: HP_0512.
Acrylic acid <=> Acrylamide. Acrylic acid + Ammonia <=> Acrylamide + H2O (R05551, EC 3.5.1.4). Catalysed by amidase: HP_0294.
D-Glucose 1-phosphate <=> UDP-glucose. UTP + D-Glucose 1-phosphate <=> Diphosphate + UDP-glucose (R00289, EC 2.7.7.9). Catalysed by UTP--glucose-1-phosphate uridylyltransferase: HP_0646.
O-Phospho-L-serine <=> L-Serine. O-Phospho-L-serine + H2O <=> L-Serine + Orthophosphate (R00582, EC 3.1.3.3). Catalysed by phosphoserine phosphatase: HP_0652.
Ethanol <=> Acetaldehyde. Ethanol + NADP+ <=> Acetaldehyde + NADPH + H+ (R00746, EC 1.1.1.2). Catalysed by alcohol dehydrogenase (NADP+): HP_1104.
D-Fructose 1-phosphate <=> Glycerone phosphate. D-Fructose 1-phosphate <=> Glycerone phosphate + D-Glyceraldehyde (R02568, EC 4.1.2.13). Catalysed by fructose-bisphosphate aldolase, class II: HP_0176.
beta-D-Glucose <=> beta-D-Glucose 6-phosphate. ATP + beta-D-Glucose <=> ADP + beta-D-Glucose 6-phosphate (R01600, EC 2.7.1.2). Catalysed by glucokinase: HP_1103.
alpha-D-Glucose <=> alpha-D-Glucose 6-phosphate. ATP + alpha-D-Glucose <=> ADP + alpha-D-Glucose 6-phosphate (R01786, EC 2.7.1.2). Catalysed by glucokinase: HP_1103.
D-Glucose 1-phosphate <=> alpha-D-Glucose 6-phosphate (R00959, EC 5.4.2.2). Catalysed by phosphomannomutase / phosphoglucomutase: HP_1275.
L-Homoserine <=> O-Phospho-L-homoserine. ATP + L-Homoserine <=> ADP + O-Phospho-L-homoserine (R01771, EC 2.7.1.39). Catalysed by homoserine kinase: HP_1050.
O-Phospho-L-homoserine <=> L-Threonine. O-Phospho-L-homoserine + H2O <=> L-Threonine + Orthophosphate (R01466, EC 4.2.3.1). Catalysed by threonine synthase: HP_0098.
L-Homoserine <=> L-Aspartate 4-semialdehyde. L-Homoserine + NAD+ <=> L-Aspartate 4-semialdehyde + NADH + H+ (R01773, EC 1.1.1.3). Catalysed by homoserine dehydrogenase: HP_0822.
L-Homoserine <=> L-Aspartate 4-semialdehyde. L-Homoserine + NADP+ <=> L-Aspartate 4-semialdehyde + NADPH + H+ (R01775, EC 1.1.1.3). Catalysed by homoserine dehydrogenase: HP_0822.
Trimethylamine N-oxide <=> Trimethylamine. Trimethylamine + 2 Ferricytochrome c + H2O <=> Trimethylamine N-oxide + 2 Ferrocytochrome c + 2 H+ (R02560, EC 1.7.2.3). Catalysed by trimethylamine-N-oxide reductase (cytochrome c): HP_0407.
N-Succinyl-LL-2,6-diaminoheptanedioate <=> LL-2,6-Diaminoheptanedioate. N-Succinyl-LL-2,6-diaminoheptanedioate + H2O <=> Succinate + LL-2,6-Diaminoheptanedioate (R02734, EC 3.5.1.18). Catalysed by succinyl-diaminopimelate desuccinylase: HP_0212.
LL-2,6-Diaminoheptanedioate <=> meso-2,6-Diaminoheptanedioate (R02735, EC 5.1.1.7). Catalysed by diaminopimelate epimerase: HP_0566.
meso-2,6-Diaminoheptanedioate <=> L-Lysine. meso-2,6-Diaminoheptanedioate <=> L-Lysine + CO2 (R00451, EC 4.1.1.20). Catalysed by diaminopimelate decarboxylase: HP_0290.
L-Fuculose 1-phosphate <=> (S)-Lactaldehyde + Glycerone phosphate. L-Fuculose 1-phosphate <=> Glycerone phosphate + (S)-Lactaldehyde (R02262, EC 4.1.2.17). Catalysed by L-fuculose-phosphate aldolase: HP_0112.
D-Allose 6-phosphate <=> D-Allulose 6-phosphate (R09030, EC 5.3.1.6). Catalysed by ribose 5-phosphate isomerase B: HP_0574.
2,3,4,5-Tetrahydrodipicolinate <=> (2S,4S)-4-Hydroxy-2,3,4,5-tetrahydrodipicolinate. 2,3,4,5-Tetrahydrodipicolinate + NAD+ + H2O <=> (2S,4S)-4-Hydroxy-2,3,4,5-tetrahydrodipicolinate + NADH + H+ (R04198, EC 1.17.1.8). Catalysed by 4-hydroxy-tetrahydrodipicolinate reductase: HP_0510.
2,3,4,5-Tetrahydrodipicolinate <=> (2S,4S)-4-Hydroxy-2,3,4,5-tetrahydrodipicolinate. 2,3,4,5-Tetrahydrodipicolinate + NADP+ + H2O <=> (2S,4S)-4-Hydroxy-2,3,4,5-tetrahydrodipicolinate + NADPH + H+ (R04199, EC 1.17.1.8). Catalysed by 4-hydroxy-tetrahydrodipicolinate reductase: HP_0510.
2,3,4,5-Tetrahydrodipicolinate <=> N-Succinyl-2-L-amino-6-oxoheptanedioate. Succinyl-CoA + 2,3,4,5-Tetrahydrodipicolinate + H2O <=> CoA + N-Succinyl-2-L-amino-6-oxoheptanedioate (R04365, EC 2.3.1.117). Catalysed by 2,3,4,5-tetrahydropyridine-2,6-dicarboxylate N-succinyltransferase: HP_0626.
2-Phenylacetamide <=> Phenylacetic acid. 2-Phenylacetamide + H2O <=> Phenylacetic acid + Ammonia (R02540, EC 3.5.1.4). Catalysed by amidase: HP_0294.
Benzamide <=> Benzoate. Benzamide + H2O <=> Benzoate + Ammonia (R05590, EC 3.5.1.4). Catalysed by amidase: HP_0294.
2,4-Diamino-6-nitrotoluene <=> 2,4-Diamino-6-hydroxylaminotoluene (R08034, EC 1.2.7.1). Catalysed by pyruvate ferredoxin oxidoreductase alpha subunit: HP_1110; pyruvate ferredoxin oxidoreductase beta subunit: HP_1111; pyruvate ferredoxin oxidoreductase delta subunit: HP_1109; pyruvate ferredoxin oxidoreductase gamma subunit: HP_1108.

Modules complete in this genome
Pentose phosphate pathway, non-oxidative phase, fructose-6P => ribose-5P (M00007)
Entner-Doudoroff pathway, glucose-6P => glyceraldehyde-3P + pyruvate (M00008)
